Peptide metabolism in Enterococcus faecalis T7
Subsystem of AGORA2 Enterococcus faecalis T7, a genome-scale metabolic model of Enterococcus faecalis T7, version 2.01. It holds 18 reactions and 2 genes.

1. Hydrolysis of L-alanyl-L-aspartate (ALAASP1c), EC 3.4.11.23
   L-alanyl-L-aspartate + Water <-> L-alanine + L-aspartate  (cytosol)
   Genes: WUE_RS15800 or WUE_RS10600

2. Hydrolysis of L-alanyl-L-glutamine (ALAGLN1c), EC 3.4.11.23
   L-alanyl-L-glutamine + Water <-> L-alanine + L-glutamine  (cytosol)
   Genes: WUE_RS15800 or WUE_RS10600

3. Hydrolysis of L-alanyl-L-glutamate (ALAGLU1c), EC 3.4.11.23
   L-alanyl-L-glutamate + Water <-> L-alanine + L-glutamate  (cytosol)
   Genes: WUE_RS15800 or WUE_RS10600

4. Hydrolysis of L-alanylglycine (ALAGLY1c), EC 3.4.11.23
   L-alanylglycine + Water <-> L-alanine + Glycine  (cytosol)
   Genes: WUE_RS15800 or WUE_RS10600

5. Hydrolysis of L-alanyl-L-histidine (ALAHIS1c), EC 3.4.11.23
   L-alanyl-L-histidine + Water <-> L-alanine + L-histidine  (cytosol)
   Genes: WUE_RS15800 or WUE_RS10600

6. Hydrolysis of L-alanyl-L-leucine (ALALEU1c), EC 3.4.11.23
   L-alanyl-L-leucine + Water <-> L-alanine + L-leucine  (cytosol)
   Genes: WUE_RS15800 or WUE_RS10600

7. Hydrolysis of L-alanyl-L-threonine (ALATHR1c), EC 3.4.11.23
   L-alanyl-L-threonine + Water <-> L-alanine + L-threonine  (cytosol)
   Genes: WUE_RS15800 or WUE_RS10600

8. Hydrolysis of L-methionyl-L-alanine (METALA1c), EC 3.4.11.23
   Water + L-methionyl-L-alanine <-> L-alanine + L-methionine  (cytosol)
   Genes: WUE_RS15800 or WUE_RS10600

9. Hydrolysis of Glycyl-L-methionine (GLYMET1c), EC 3.4.11.23
   Glycyl-L-methionine + Water <-> Glycine + L-methionine  (cytosol)
   Genes: WUE_RS15800 or WUE_RS10600

10. Hydrolysis of Glycyl-L-asparagine (GLYASN1c), EC 3.4.11.23
   Glycyl-L-asparagine + Water <-> L-asparagine + Glycine  (cytosol)
   Genes: WUE_RS15800 or WUE_RS10600

11. Hydrolysis of Glycyl-L-aspartate (GLYASP1c), EC 3.4.11.23
   Glycyl-L-aspartate + Water <-> L-aspartate + Glycine  (cytosol)
   Genes: WUE_RS15800 or WUE_RS10600

12. Hydrolysis of Glycyl-L-glutamine (GLYGLN1c), EC 3.4.11.23
   Glycyl-L-glutamine + Water <-> L-glutamine + Glycine  (cytosol)
   Genes: WUE_RS15800 or WUE_RS10600

13. Hydrolysis of Glycyl-L-glutamate (GLYGLU1c), EC 3.4.11.23
   Glycyl-L-glutamate + Water <-> L-glutamate + Glycine  (cytosol)
   Genes: WUE_RS15800 or WUE_RS10600

14. Hydrolysis of Glycylleucine (GLYLEUHYDROc), EC 3.4.11.2
   Glycylleucine + Water <-> Glycine + L-leucine  (cytosol)
   Genes: WUE_RS15800 or WUE_RS10600

15. Hydrolysis of Glycylphenylalanine (GLYPHEHYc), EC 3.4.11.2
   Glycylphenylalanine + Water <-> Glycine + L-phenylalanine  (cytosol)
   Genes: WUE_RS15800 or WUE_RS10600

16. Hydrolysis of Prolylglycine (GLYPROPRO1c), EC 3.4.13.18
   Glycylproline + Water <-> Glycine + L-proline  (cytosol)
   Genes: WUE_RS15800 or WUE_RS10600

17. Hydrolysis of Glycyl-L-tyrosine (GLYTYR1c), EC 3.4.11.23
   Glycyl-L-tyrosine + Water <-> Glycine + L-tyrosine  (cytosol)
   Genes: WUE_RS15800 or WUE_RS10600

18. Gly-Cys aminopeptidase (AMPTASEGC)
   Gly-Cys + Water -> L-cysteine + Glycine  (cytosol)
   Genes: WUE_RS15800 or WUE_RS10600